Fatty Acid Degradation in an organism or community that the file does not name
Subsystem of P. vulgatus H1 (complicatedZ/CGP), a genome-scale metabolic model of an organism or community that the file does not name. It holds 8 reactions and 1 gene.
The model file names no subsystems; reactions are grouped by the subsystem or pathway that their identifiers have in BiGG, VMH, KEGG or MetaCyc, so a group may be only a fragment of its pathway.

1. Octanoyl-CoA:oxygen 2-oxidoreductase (rxn02679_c0), EC 1.3.3.6, 1.3.99.-, 1.3.99.13
   FAD + H+ + Octanoyl-CoA <=> FADH2 + (2E)-Octenoyl-CoA  (cytosol)
   Genes: LICJLMOO_01912

2. Lauroyl-CoA:(acceptor) 2,3-oxidoreductase (rxn02720_c0), EC 1.3.3.6, 1.3.99.-, 1.3.99.13
   FAD + H+ + Lauroyl-CoA <=> FADH2 + (2E)-Dodecenoyl-CoA  (cytosol)
   Genes: LICJLMOO_01912

3. Decanoyl-CoA:(acceptor) 2,3-oxidoreductase (rxn03253_c0), EC 1.3.3.6, 1.3.99.-, 1.3.99.13
   FAD + H+ + Decanoyl-CoA <=> FADH2 + (2E)-Decenoyl-CoA  (cytosol)
   Genes: LICJLMOO_01912

4. Glutaryl-CoA:(acceptor) 2,3-oxidoreductase (decarboxylating) (rxn01802_c0), EC 1.3.99.7
   FAD + H+ + Glutaryl-CoA => CO2 + Crotonyl-CoA + FADH2  (cytosol)
   Genes: LICJLMOO_01912

5. Butanoyl-CoA:oxygen 2-oxidoreductase (rxn00872_c0), EC 1.3.3.6, 1.3.8.1, 1.3.99.-
   Crotonyl-CoA + FADH2 => FAD + H+ + Butyryl-CoA  (cytosol)
   Genes: LICJLMOO_01912

6. Tetradecanoyl-CoA:(acceptor) 2,3-oxidoreductase (rxn02803_c0), EC 1.3.3.6, 1.3.99.-, 1.3.99.13
   FAD + H+ + Myristoyl-CoA <=> FADH2 + (2E)-Tetradecenoyl-CoA  (cytosol)
   Genes: LICJLMOO_01912

7. Palmitoyl-CoA:oxygen 2-oxidoreductase (rxn00946_c0), EC 1.3.3.6, 1.3.8.9, 1.3.99.-
   FAD + H+ + Palmitoyl-CoA <=> FADH2 + (2E)-Hexadecenoyl-CoA  (cytosol)
   Genes: LICJLMOO_01912

8. Hexanoyl-CoA:(acceptor) 2,3-oxidoreductase (rxn03251_c0), EC 1.3.3.6, 1.3.8.1, 1.3.99.-
   FAD + H+ + Hexanoyl-CoA <=> FADH2 + (2E)-Hexenoyl-CoA  (cytosol)
   Genes: LICJLMOO_01912